Carbon metabolism - Vibrio neptunius
KEGG pathway vnp01200
Organism: Vibrio neptunius (Prokaryotes > Bacteria > other Gammaproteobacteria > Vibrio)
The steps and any description are KEGG's general ones. This genome's genes are matched to them by orthology.
Only part of this genome's gene assignments is listed here.
Class: Pathway map

[Pentose phosphate pathway (Pentose phosphate cycle) (module M00004, complete in this genome)]
1) beta-D-Glucose 6-phosphate => D-Glucono-1,5-lactone 6-phosphate. beta-D-Glucose 6-phosphate + NADP+ <=> D-Glucono-1,5-lactone 6-phosphate + NADPH + H+ (R02736, EC 1.1.1.363, 1.1.1.49). Catalysed by glucose-6-phosphate 1-dehydrogenase: zwf (KW548_23120). Alternatively: beta-D-Glucose 6-phosphate + NAD+ <=> D-Glucono-1,5-lactone 6-phosphate + NADH + H+ (R10907, EC 1.1.1.363). Catalysed by glucose-6-phosphate 1-dehydrogenase: zwf.
2) D-Glucono-1,5-lactone 6-phosphate => 6-Phospho-D-gluconate. D-Glucono-1,5-lactone 6-phosphate + H2O <=> 6-Phospho-D-gluconate (R02035, EC 3.1.1.31). Catalysed by 6-phosphogluconolactonase: pgl (KW548_23115).
3) 6-Phospho-D-gluconate => D-Ribulose 5-phosphate. 6-Phospho-D-gluconate + NADP+ <=> D-Ribulose 5-phosphate + CO2 + NADPH + H+ (R01528, EC 1.1.1.44). Catalysed by 6-phosphogluconate dehydrogenase: gnd (KW548_23110). Alternatively: 6-Phospho-D-gluconate + NAD+ <=> D-Ribulose 5-phosphate + CO2 + NADH + H+ (R10221, EC 1.1.1.343). Catalysed by 6-phosphogluconate dehydrogenase: gnd.
4) D-Ribulose 5-phosphate <=> D-Xylulose 5-phosphate (R01529, EC 5.1.3.1). Catalysed by ribulose-phosphate 3-epimerase: rpe (KW548_03115).
5) From the product of step 3: D-Ribulose 5-phosphate <=> D-Ribose 5-phosphate. D-Ribose 5-phosphate <=> D-Ribulose 5-phosphate (R01056, EC 5.3.1.6). Catalysed by ribose 5-phosphate isomerase A: rpiA (KW548_16070).
6) D-Ribose 5-phosphate + D-Xylulose 5-phosphate <=> Sedoheptulose 7-phosphate + D-Glyceraldehyde 3-phosphate. Sedoheptulose 7-phosphate + D-Glyceraldehyde 3-phosphate <=> D-Ribose 5-phosphate + D-Xylulose 5-phosphate (R01641, EC 2.2.1.1). Catalysed by transketolase: tkt (KW548_04040), tkt (KW548_24580).
7) Sedoheptulose 7-phosphate + D-Glyceraldehyde 3-phosphate <=> D-Erythrose 4-phosphate + D-Fructose 6-phosphate (R08575, EC 2.2.1.2). Catalysed by transaldolase: tal (KW548_24575).
8) D-Erythrose 4-phosphate + D-Xylulose 5-phosphate <=> D-Fructose 6-phosphate + D-Glyceraldehyde 3-phosphate. D-Fructose 6-phosphate + D-Glyceraldehyde 3-phosphate <=> D-Erythrose 4-phosphate + D-Xylulose 5-phosphate (R01067, EC 2.2.1.1). Catalysed by transketolase: tkt.
9) D-Fructose 6-phosphate <=> alpha-D-Glucose 6-phosphate. alpha-D-Glucose 6-phosphate <=> D-Fructose 6-phosphate (R13199, EC 5.3.1.9). Catalysed by glucose-6-phosphate isomerase: pgi (KW548_00410).
10) alpha-D-Glucose 6-phosphate <=> beta-D-Glucose 6-phosphate (R02739, EC 5.3.1.9). Catalysed by glucose-6-phosphate isomerase: pgi.

[Glycolysis, core module involving three-carbon compounds (module M00002, complete in this genome)]
1) Glycerone phosphate <=> D-Glyceraldehyde 3-phosphate. D-Glyceraldehyde 3-phosphate <=> Glycerone phosphate (R01015, EC 5.3.1.1). Catalysed by triosephosphate isomerase (TIM): tpiA (KW548_03195).
2) D-Glyceraldehyde 3-phosphate <=> 3-Phospho-D-glyceroyl phosphate. D-Glyceraldehyde 3-phosphate + Orthophosphate + NAD+ <=> 3-Phospho-D-glyceroyl phosphate + NADH + H+ (R01061, EC 1.2.1.12). Catalysed by glyceraldehyde 3-phosphate dehydrogenase (phosphorylating): gap (KW548_07340).
3) 3-Phospho-D-glyceroyl phosphate <=> 3-Phospho-D-glycerate. ATP + 3-Phospho-D-glycerate <=> ADP + 3-Phospho-D-glyceroyl phosphate (R01512, EC 2.7.2.3). Catalysed by phosphoglycerate kinase: KW548_04050.
4) 3-Phospho-D-glycerate <=> 2-Phospho-D-glycerate. 2-Phospho-D-glycerate <=> 3-Phospho-D-glycerate (R01518, EC 5.4.2.12). Catalysed by 2,3-bisphosphoglycerate-independent phosphoglycerate mutase: gpmM (KW548_00645).
5) 2-Phospho-D-glycerate <=> Phosphoenolpyruvate. 2-Phospho-D-glycerate <=> Phosphoenolpyruvate + H2O (R00658, EC 4.2.1.11). Catalysed by enolase 1/2/3: eno (KW548_15930).
6) Phosphoenolpyruvate => Pyruvate. ATP + Pyruvate <=> ADP + Phosphoenolpyruvate (R00200, EC 2.7.1.40). Catalysed by pyruvate kinase: pykF (KW548_04090).

[Glycine cleavage system (module M00621, complete in this genome)]
1) Glycine + Lipoylprotein <=> [Protein]-S8-aminomethyldihydrolipoyllysine + CO2 (R03425, EC 1.4.4.2). Catalysed by glycine cleavage system P protein (glycine dehydrogenase): gcvP (KW548_22375).
2) [Protein]-S8-aminomethyldihydrolipoyllysine + Tetrahydrofolate <=> Dihydrolipoylprotein + 5,10-Methylenetetrahydrofolate + Ammonia (R04125, EC 2.1.2.10). Catalysed by glycine cleavage system T protein (aminomethyltransferase): gcvT (KW548_22395).
3) Dihydrolipoylprotein => Lipoylprotein. Dihydrolipoylprotein + NAD+ <=> Lipoylprotein + NADH + H+ (R03815, EC 1.8.1.4). Catalysed by dihydrolipoyl dehydrogenase: KW548_03050, lpdA (KW548_04410).
4) From the substrate of step 2: Glycine + Tetrahydrofolate => Ammonia + 5,10-Methylenetetrahydrofolate. Glycine + Tetrahydrofolate + NAD+ <=> 5,10-Methylenetetrahydrofolate + Ammonia + CO2 + NADH + H+ (R01221, EC 1.4.1.27). Catalysed by glycine cleavage system P protein (glycine dehydrogenase): gcvP; dihydrolipoyl dehydrogenase: KW548_03050, lpdA; glycine cleavage system T protein (aminomethyltransferase): gcvT; glycine cleavage system H protein: gcvH (KW548_22380).

[Serine biosynthesis, glycerate-3P => serine (module M00020, complete in this genome)]
1) 3-Phospho-D-glycerate => 3-Phosphonooxypyruvate. 3-Phospho-D-glycerate + NAD+ <=> 3-Phosphonooxypyruvate + NADH + H+ (R01513, EC 1.1.1.95). Catalysed by D-3-phosphoglycerate dehydrogenase / 2-oxoglutarate reductase: serA (KW548_16075), KW548_18225.
2) 3-Phosphonooxypyruvate => O-Phospho-L-serine. O-Phospho-L-serine + 2-Oxoglutarate <=> 3-Phosphonooxypyruvate + L-Glutamate (R04173, EC 2.6.1.52). Catalysed by phosphoserine aminotransferase: serC (KW548_12650).
3) O-Phospho-L-serine => L-Serine. O-Phospho-L-serine + H2O <=> L-Serine + Orthophosphate (R00582, EC 3.1.3.3). Catalysed by phosphoserine phosphatase: serB (KW548_05130).

[Citrate cycle, first carbon oxidation, oxaloacetate => 2-oxoglutarate (module M00010, complete in this genome)]
1) Oxaloacetate + Acetyl-CoA <=> Citrate. Citrate + CoA <=> Acetyl-CoA + H2O + Oxaloacetate (R00351, EC 2.3.3.1). Catalysed by citrate synthase: KW548_14680.
2) Citrate => Isocitrate. Citrate <=> cis-Aconitate + H2O (R01325, EC 4.2.1.3). Catalysed by aconitate hydratase 2 / 2-methylisocitrate dehydratase: acnB (KW548_04495). Then: Isocitrate <=> cis-Aconitate + H2O (R01900, EC 4.2.1.3). Catalysed by aconitate hydratase 2 / 2-methylisocitrate dehydratase: acnB. Alternatively: Citrate <=> Isocitrate (R01324, EC 4.2.1.3). Catalysed by aconitate hydratase 2 / 2-methylisocitrate dehydratase: acnB.
3) Isocitrate => 2-Oxoglutarate. Isocitrate + NADP+ <=> Oxalosuccinate + NADPH + H+ (R01899, EC 1.1.1.42). Catalysed by isocitrate dehydrogenase: KW548_07535. Then: Oxalosuccinate <=> 2-Oxoglutarate + CO2 (R00268, EC 1.1.1.42). Catalysed by isocitrate dehydrogenase: KW548_07535. Alternatively: Isocitrate + NADP+ <=> 2-Oxoglutarate + CO2 + NADPH + H+ (R00267, EC 1.1.1.42). Catalysed by isocitrate dehydrogenase: KW548_07535.

[Cysteine biosynthesis, serine => cysteine (module M00021, complete in this genome)]
1) L-Serine => O-Acetyl-L-serine. L-Serine + Acetyl-CoA <=> O-Acetyl-L-serine + CoA (R00586, EC 2.3.1.30). Catalysed by serine O-acetyltransferase: cysE (KW548_00865), KW548_18890.
2) O-Acetyl-L-serine + Hydrogen sulfide => L-Cysteine. O-Acetyl-L-serine + Hydrogen sulfide <=> L-Cysteine + Acetate (R00897, EC 2.5.1.47). Catalysed by cysteine synthase: cysK (KW548_05765), cysK (KW548_11735).

[Phosphate acetyltransferase-acetate kinase pathway, acetyl-CoA => acetate (module M00579, complete in this genome)]
1) Acetyl-CoA <=> Acetyl phosphate. Acetyl-CoA + Orthophosphate <=> CoA + Acetyl phosphate (R00230, EC 2.3.1.8). Catalysed by phosphate acetyltransferase: pta (KW548_12950).
2) Acetyl phosphate <=> Acetate. ATP + Acetate <=> ADP + Acetyl phosphate (R00315, EC 2.7.2.1). Catalysed by acetate kinase: KW548_12945, KW548_17195.

[Reductive pentose phosphate cycle (Calvin cycle) (module M00165, partly present)]
1) CO2 + D-Ribulose 1,5-bisphosphate => 3-Phospho-D-glycerate. Reaction R00024.
2) 3-Phospho-D-glycerate <=> 3-Phospho-D-glyceroyl phosphate. Reaction R01512 (KW548_04050), as in step 3 of module M00002.
3) 3-Phospho-D-glyceroyl phosphate <=> D-Glyceraldehyde 3-phosphate. Reaction R01061 (gap), as in step 2 of module M00002.
4) D-Glyceraldehyde 3-phosphate <=> Glycerone phosphate. Reaction R01015 (tpiA), as in step 1 of module M00002.
5) D-Glyceraldehyde 3-phosphate + Glycerone phosphate <=> D-Fructose 1,6-bisphosphate. D-Fructose 1,6-bisphosphate <=> Glycerone phosphate + D-Glyceraldehyde 3-phosphate (R01068, EC 4.1.2.13). Catalysed by fructose-bisphosphate aldolase, class II: fbaA (KW548_04055).
6) D-Fructose 1,6-bisphosphate => D-Fructose 6-phosphate. D-Fructose 1,6-bisphosphate + H2O <=> D-Fructose 6-phosphate + Orthophosphate (R00762, EC 3.1.3.11). Catalysed by fructose-1,6-bisphosphatase II: glpX (KW548_01010); fructose-1,6-bisphosphatase I: fbp (KW548_00340).
7) D-Fructose 6-phosphate + D-Glyceraldehyde 3-phosphate <=> D-Erythrose 4-phosphate + D-Xylulose 5-phosphate. Reaction R01067 (tkt), as in step 8 of module M00004.
8) D-Erythrose 4-phosphate + Glycerone phosphate => Sedoheptulose 1,7-bisphosphate. Sedoheptulose 1,7-bisphosphate <=> Glycerone phosphate + D-Erythrose 4-phosphate (R01829, EC 4.1.2.13). Catalysed by fructose-bisphosphate aldolase, class II: fbaA.
9) From the product of step 7: D-Erythrose 4-phosphate + D-Fructose 6-phosphate <=> Sedoheptulose 7-phosphate + D-Glyceraldehyde 3-phosphate. Reaction R08575 (tal), as in step 7 of module M00004.
10) From the product of step 8: Sedoheptulose 1,7-bisphosphate => Sedoheptulose 7-phosphate. Reaction R01845.
11) Sedoheptulose 7-phosphate + D-Glyceraldehyde 3-phosphate <=> D-Ribose 5-phosphate + D-Xylulose 5-phosphate. Reaction R01641 (tkt), as in step 6 of module M00004.
12) D-Ribose 5-phosphate <=> D-Ribulose 5-phosphate. Reaction R01056 (rpiA), as in step 5 of module M00004.
13) From the product of step 11: D-Xylulose 5-phosphate <=> D-Ribulose 5-phosphate. Reaction R01529 (rpe), as in step 4 of module M00004.
14) D-Ribulose 5-phosphate => D-Ribulose 1,5-bisphosphate. ATP + D-Ribulose 5-phosphate <=> ADP + D-Ribulose 1,5-bisphosphate (R01523, EC 2.7.1.19). Catalysed by phosphoribulokinase: KW548_03395.

[Citrate cycle (TCA cycle, Krebs cycle) (module M00009, partly present)]
1) Acetyl-CoA + Oxaloacetate <=> Citrate. Reaction R00351 (KW548_14680), as in step 1 of module M00010.
2) Citrate => Isocitrate. Reaction R01325 (acnB), as in step 2 of module M00010. Then: Reaction R01900 (acnB), as in step 2 of module M00010. Alternatively: Reaction R01324 (acnB), as in step 2 of module M00010.
3) Isocitrate => 2-Oxoglutarate. Reaction R01899 (KW548_07535), as in step 3 of module M00010. Then: Reaction R00268 (KW548_07535), as in step 3 of module M00010. Alternatively: Reaction R00267 (KW548_07535), as in step 3 of module M00010.
4) 2-Oxoglutarate + Enzyme N6-(lipoyl)lysine => [Dihydrolipoyllysine-residue succinyltransferase] S-succinyldihydrolipoyllysine. Reaction R00621 then R03316 or R01700.
5) [Dihydrolipoyllysine-residue succinyltransferase] S-succinyldihydrolipoyllysine => Succinyl-CoA + Enzyme N6-(dihydrolipoyl)lysine. Succinyl-CoA + Enzyme N6-(dihydrolipoyl)lysine <=> CoA + [Dihydrolipoyllysine-residue succinyltransferase] S-succinyldihydrolipoyllysine (R02570, EC 2.3.1.61). Catalysed by 2-oxoglutarate dehydrogenase E2 component (dihydrolipoamide succinyltransferase): odhB (KW548_14650).
6) Enzyme N6-(dihydrolipoyl)lysine => Enzyme N6-(lipoyl)lysine. Enzyme N6-(dihydrolipoyl)lysine + NAD+ <=> Enzyme N6-(lipoyl)lysine + NADH + H+ (R07618, EC 1.8.1.4). Catalysed by dihydrolipoyl dehydrogenase: KW548_03050, lpdA.
7) Succinyl-CoA <=> Succinate. ATP + Succinate + CoA <=> ADP + Orthophosphate + Succinyl-CoA (R00405, EC 6.2.1.5). Catalysed by succinyl-CoA synthetase alpha subunit: sucD (KW548_14640); succinyl-CoA synthetase beta subunit: sucC (KW548_14645).
8) Succinate <=> Fumarate. Quinone + Succinate <=> Hydroquinone + Fumarate (R02164, EC 1.3.5.1). Catalysed by succinate dehydrogenase iron-sulfur subunit: KW548_14660; succinate dehydrogenase cytochrome b subunit: sdhC (KW548_14675); succinate dehydrogenase membrane anchor subunit: sdhD (KW548_14670); succinate dehydrogenase flavoprotein subunit: frdA (KW548_00925); succinate dehydrogenase iron-sulfur subunit: KW548_00930; succinate dehydrogenase subunit C: frdC (KW548_00935); succinate dehydrogenase subunit D: frdD (KW548_00940).
9) Fumarate <=> (S)-Malate. (S)-Malate <=> Fumarate + H2O (R01082, EC 4.2.1.2). Catalysed by fumarate hydratase, class I: KW548_12265; fumarate hydratase, class II: KW548_22775.
10) (S)-Malate <=> Oxaloacetate. (S)-Malate + NAD+ <=> Oxaloacetate + NADH + H+ (R00342, EC 1.1.1.37). Catalysed by malate dehydrogenase: mdh (KW548_00095), mdh (KW548_16445).

[Methylcitrate cycle (module M00982, partly present)]
1) Oxaloacetate + Propanoyl-CoA <=> 2-Methylcitrate. Reaction R00931.
2) 2-Methylcitrate => 2-Methyl-trans-aconitate. 2-Methylcitrate <=> 2-Methyl-trans-aconitate + H2O (R11263, EC 4.2.1.117). Catalysed by 2-methylcitrate dehydratase (2-methyl-trans-aconitate forming): acnD (KW548_10880).
3) 2-Methyl-trans-aconitate <=> (Z)-But-2-ene-1,2,3-tricarboxylate (R11264, EC 5.3.3.-). Catalysed by 2-methylaconitate isomerase: prpF (KW548_10875).
4) (Z)-But-2-ene-1,2,3-tricarboxylate <=> (2S,3R)-3-Hydroxybutane-1,2,3-tricarboxylate. (2S,3R)-3-Hydroxybutane-1,2,3-tricarboxylate <=> (Z)-But-2-ene-1,2,3-tricarboxylate + H2O (R04425, EC 4.2.1.99). Catalysed by aconitate hydratase 2 / 2-methylisocitrate dehydratase: acnB.
5) (2S,3R)-3-Hydroxybutane-1,2,3-tricarboxylate <=> Succinate. (2S,3R)-3-Hydroxybutane-1,2,3-tricarboxylate <=> Pyruvate + Succinate (R00409, EC 4.1.3.30). Catalysed by methylisocitrate lyase: prpB (KW548_10890).
6) Succinate <=> Fumarate. Reaction R02164 (KW548_14660, sdhC, sdhD, frdA, KW548_00930, frdC, frdD), as in step 8 of module M00009.
7) Fumarate <=> (S)-Malate. Reaction R01082 (KW548_12265, KW548_22775), as in step 9 of module M00009.
8) (S)-Malate <=> Oxaloacetate. Reaction R00342 (mdh), as in step 10 of module M00009.

[Formaldehyde assimilation, serine pathway (module M00346, partly present)]
1) Glycine => L-Serine. 5,10-Methylenetetrahydrofolate + Glycine + H2O <=> Tetrahydrofolate + L-Serine (R00945, EC 2.1.2.1). Catalysed by glycine hydroxymethyltransferase: KW548_05640, KW548_22385.
2) L-Serine => Hydroxypyruvate. L-Serine + Glyoxylate <=> Hydroxypyruvate + Glycine (R00588, EC 2.6.1.45). Catalysed by alanine-glyoxylate transaminase / serine-glyoxylate transaminase / serine-pyruvate transaminase: KW548_00295.
3) Hydroxypyruvate => D-Glycerate. D-Glycerate + NAD+ <=> Hydroxypyruvate + NADH + H+ (R01388, EC 1.1.1.29). Catalysed by glycerate dehydrogenase: KW548_16395.
4) D-Glycerate => 2-Phospho-D-glycerate. Reaction R08572.
5) 2-Phospho-D-glycerate <=> Phosphoenolpyruvate. Reaction R00658 (eno), as in step 5 of module M00002.
6) Phosphoenolpyruvate => Oxaloacetate. Reaction R00345.
7) Oxaloacetate <=> (S)-Malate. Reaction R00342 (mdh), as in step 10 of module M00009.
8) (S)-Malate => L-Malyl-CoA. Reaction R01256.
9) L-Malyl-CoA <=> Glyoxylate. Reaction R00473.
10) Glyoxylate => Glycine. Reaction R00588 (KW548_00295), as in step 2 of module M00346.

[Further reactions]
- Acetyl-CoA => Malonyl-CoA. ATP + Acetyl-CoA + HCO3- <=> ADP + Orthophosphate + Malonyl-CoA (R00742, EC 6.4.1.2). Catalysed by acetyl-CoA carboxylase, biotin carboxylase subunit: accC (KW548_00785); acetyl-CoA carboxylase carboxyl transferase subunit beta: accD (KW548_11510), accD (KW548_14265); acetyl-CoA carboxylase biotin carboxyl carrier protein: accB (KW548_00780).
- 3-Hydroxypropionyl-CoA => Propenoyl-CoA. 3-Hydroxypropionyl-CoA <=> Propenoyl-CoA + H2O (R03045, EC 4.2.1.17). Catalysed by 3-hydroxyacyl-CoA dehydrogenase / enoyl-CoA hydratase / 3-hydroxybutyryl-CoA epimerase: fadJ (KW548_14045); 3-hydroxyacyl-CoA dehydrogenase / enoyl-CoA hydratase / 3-hydroxybutyryl-CoA epimerase / enoyl-CoA isomerase: fadB (KW548_02100).
- Crotonoyl-CoA <=> (S)-3-Hydroxybutanoyl-CoA. (S)-3-Hydroxybutanoyl-CoA <=> Crotonoyl-CoA + H2O (R03026, EC 4.2.1.17). Catalysed by 3-hydroxyacyl-CoA dehydrogenase / enoyl-CoA hydratase / 3-hydroxybutyryl-CoA epimerase: fadJ; 3-hydroxyacyl-CoA dehydrogenase / enoyl-CoA hydratase / 3-hydroxybutyryl-CoA epimerase / enoyl-CoA isomerase: fadB.
- (S)-3-Hydroxybutanoyl-CoA <=> Acetoacetyl-CoA. (S)-3-Hydroxybutanoyl-CoA + NAD+ <=> Acetoacetyl-CoA + NADH + H+ (R01975, EC 1.1.1.35). Catalysed by 3-hydroxyacyl-CoA dehydrogenase / enoyl-CoA hydratase / 3-hydroxybutyryl-CoA epimerase: fadJ; 3-hydroxyacyl-CoA dehydrogenase / enoyl-CoA hydratase / 3-hydroxybutyryl-CoA epimerase / enoyl-CoA isomerase: fadB.
- Acetoacetyl-CoA <=> Acetyl-CoA. 2 Acetyl-CoA <=> CoA + Acetoacetyl-CoA (R00238, EC 2.3.1.9). Catalysed by acetyl-CoA C-acetyltransferase: KW548_23780.
- Pyruvate => Phosphoenolpyruvate. ATP + Pyruvate + H2O <=> AMP + Phosphoenolpyruvate + Orthophosphate (R00199, EC 2.7.9.2). Catalysed by pyruvate, water dikinase: KW548_10765, ppsA (KW548_19050).
- (R)-3-Hydroxybutanoyl-CoA <=> Crotonoyl-CoA. (R)-3-Hydroxybutanoyl-CoA <=> Crotonoyl-CoA + H2O (R03027, EC 4.2.1.55). Catalysed by 3-hydroxybutyryl-CoA dehydratase: KW548_01075.
- Glyoxylate + L-Glutamate => 2-Oxoglutarate + Glycine. Glycine + 2-Oxoglutarate <=> Glyoxylate + L-Glutamate (R00372, EC 2.6.1.44). Catalysed by alanine-glyoxylate transaminase / serine-glyoxylate transaminase / serine-pyruvate transaminase: KW548_00295.
- Glyoxylate => Glycine. L-Alanine + Glyoxylate <=> Pyruvate + Glycine (R00369, EC 2.6.1.44). Catalysed by alanine-glyoxylate transaminase / serine-glyoxylate transaminase / serine-pyruvate transaminase: KW548_00295.
- (S)-Malate <=> Pyruvate. (S)-Malate + NAD+ <=> Pyruvate + CO2 + NADH + H+ (R00214, EC 1.1.1.38). Catalysed by malate dehydrogenase (oxaloacetate-decarboxylating): KW548_12360.
- 10-Formyltetrahydrofolate => 5,10-Methenyltetrahydrofolate. 5,10-Methenyltetrahydrofolate + H2O <=> 10-Formyltetrahydrofolate + H+ (R01655, EC 3.5.4.9). Catalysed by methylenetetrahydrofolate dehydrogenase (NADP+) / methenyltetrahydrofolate cyclohydrolase: folD (KW548_14000).
- 5,10-Methenyltetrahydrofolate => 5,10-Methylenetetrahydrofolate. 5,10-Methylenetetrahydrofolate + NADP+ <=> 5,10-Methenyltetrahydrofolate + NADPH (R01220, EC 1.5.1.5). Catalysed by methylenetetrahydrofolate dehydrogenase (NADP+) / methenyltetrahydrofolate cyclohydrolase: folD.
- 5,10-Methylenetetrahydrofolate => 5-Methyltetrahydrofolate. 5-Methyltetrahydrofolate + NAD+ <=> 5,10-Methylenetetrahydrofolate + NADH + H+ (R07168, EC 1.5.1.54). Catalysed by methylenetetrahydrofolate reductase (NADH): metF (KW548_01000).
- 3-Oxopropanoate => Acetyl-CoA. 3-Oxopropanoate + CoA + NAD+ <=> Acetyl-CoA + CO2 + NADH + H+ (R00705, EC 1.2.1.18, 1.2.1.27). Catalysed by malonate-semialdehyde dehydrogenase (acetylating) / methylmalonate-semialdehyde dehydrogenase: KW548_16755.
- 3-Oxopropanoate => Acetyl-CoA. 3-Oxopropanoate + CoA + NADP+ <=> Acetyl-CoA + CO2 + NADPH + H+ (R00706, EC 1.2.1.18). Catalysed by malonate-semialdehyde dehydrogenase (acetylating) / methylmalonate-semialdehyde dehydrogenase: KW548_16755.
- 2-Dehydro-3-deoxy-6-phospho-D-gluconate <=> D-Glyceraldehyde 3-phosphate + Pyruvate (R05605, EC 4.1.2.14). Catalysed by 2-dehydro-3-deoxyphosphogluconate aldolase / (4S)-4-hydroxy-2-oxoglutarate aldolase: KW548_24440.
- Oxaloacetate => Phosphoenolpyruvate. ATP + Oxaloacetate <=> ADP + Phosphoenolpyruvate + CO2 (R00341, EC 4.1.1.49). Catalysed by phosphoenolpyruvate carboxykinase (ATP): pckA (KW548_01620).
- (S)-Malate <=> Pyruvate + CO2. (S)-Malate + NADP+ <=> Pyruvate + CO2 + NADPH + H+ (R00216, EC 1.1.1.40). Catalysed by malate dehydrogenase (oxaloacetate-decarboxylating)(NADP+): KW548_00980.
- D-Ribose 5-phosphate <=> 5-Phospho-alpha-D-ribose 1-diphosphate. ATP + D-Ribose 5-phosphate <=> AMP + 5-Phospho-alpha-D-ribose 1-diphosphate (R01049, EC 2.7.6.1). Catalysed by ribose-phosphate pyrophosphokinase: KW548_06375.
- (S)-Malate <=> Acetyl-CoA + Glyoxylate. (S)-Malate + CoA <=> Acetyl-CoA + H2O + Glyoxylate (R00472, EC 2.3.3.9). Catalysed by malate synthase: aceB (KW548_20290).
- Pyruvate => Acetyl-CoA. Pyruvate + CoA + NAD+ <=> Acetyl-CoA + CO2 + NADH + H+ (R00209, EC 1.2.1.104). Catalysed by pyruvate dehydrogenase E1 component: aceE (KW548_04400); dihydrolipoyl dehydrogenase: KW548_03050, lpdA; pyruvate dehydrogenase E2 component (dihydrolipoyllysine-residue acetyltransferase): aceF (KW548_04405).
- Crotonoyl-CoA => Butanoyl-CoA. Butanoyl-CoA + NAD+ <=> Crotonoyl-CoA + NADH + H+ (R01171, EC 1.3.1.44). Catalysed by enoyl-[acyl-carrier protein] reductase / trans-2-enoyl-CoA reductase (NAD+): KW548_08145.
- 2-Oxoglutarate => Succinyl-CoA. 2-Oxoglutarate + CoA + NAD+ <=> Succinyl-CoA + CO2 + NADH + H+ (R08549, EC 1.2.1.105). Catalysed by dihydrolipoyl dehydrogenase: KW548_03050, lpdA; 2-oxoglutarate dehydrogenase E2 component (dihydrolipoamide succinyltransferase): odhB.
- alpha-D-Glucose 6-phosphate <=> beta-D-Fructose 6-phosphate (R02740, EC 5.3.1.9). Catalysed by glucose-6-phosphate isomerase: pgi.
- L-Serine => Ammonia + Pyruvate. L-Serine <=> Pyruvate + Ammonia (R00220, EC 4.3.1.17, 4.3.1.19). Catalysed by L-serine dehydratase: KW548_12295; threonine dehydratase: ilvA (KW548_01885).
- Ammonia => Carbamoyl phosphate. ATP + Ammonia + HCO3- <=> ADP + Carbamoyl phosphate + H2O (R00150, EC 2.7.2.2). Catalysed by carbamate kinase: arcC (KW548_03260).
- Formaldehyde => Formate. S-Formylglutathione + H2O <=> Formate + Glutathione (R00527, EC 3.1.2.12). Catalysed by S-formylglutathione hydrolase: fghA (KW548_23000).
- Formaldehyde => Formate. S-(Hydroxymethyl)glutathione + NAD+ <=> S-Formylglutathione + NADH + H+ (R06983, EC 1.1.1.284). Catalysed by S-(hydroxymethyl)glutathione dehydrogenase / alcohol dehydrogenase: KW548_23005.

[Modules complete in this genome]
- Serine biosynthesis, glycerate-3P => serine (M00020)
- Cysteine biosynthesis, serine => cysteine (M00021)
- Citrate cycle, first carbon oxidation, oxaloacetate => 2-oxoglutarate (M00010)
- Glycolysis, core module involving three-carbon compounds (M00002)
- Pentose phosphate pathway (Pentose phosphate cycle) (M00004)
- PRPP biosynthesis, ribose-5P => PRPP (M00005)
- Pentose phosphate pathway, oxidative phase, glucose-6P => ribulose-5P (M00006)
- Pentose phosphate pathway, non-oxidative phase, fructose-6P => ribose-5P (M00007)
- Glycine cleavage system (M00621)
- Phosphate acetyltransferase-acetate kinase pathway, acetyl-CoA => acetate (M00579)
- Pyruvate oxidation, pyruvate => acetyl-CoA (M00307)
